model_iRV930 (hongzhonglu/AlphaGEM): Transporters pathway (part 2 of 2)
Organism: an organism or community that the file does not name
174 reactions and 214 genes.

reaction | equation | compartment | EC | gene rule | PMID
1.03-Methyl-2-oxobutanoicacid(CYTOP)<=>1.03-Methyl-2-oxobutanoicacid(MITO) | 3-Methyl-2-oxobutanoic acid [CYTOPLASM] <-> 3-Methyl-2-oxobutanoic acid [mitochondrial] | several | - | MCH1 [CAALFM_C307850WA] or CAALFM_C701750WA | -
1.0AMP(EXTR)+1.0H+(CYTOP)<=>1.0AMP(CYTOP)+1.0H+(EXTR) | AMP [extracellular] + H+ [CYTOPLASM] <-> AMP [CYTOPLASM] + H+ [extracellular] | several | - | CAALFM_C304630WA or CAALFM_C204180CA or CAALFM_C603390WA or OAC1 [CAALFM_C306220CA] or CAALFM_C402080WA or TPC1 [CAALFM_C206520CA] or CAALFM_C701880CA | -
1.0S-Adenosyl-L-methionine(CYTOP)+1.0H+(CYTOP)<=>1.0S-Adenosyl-L-methionine(MITO)+1.0H+(MITO) | H+ [CYTOPLASM] + S-Adenosyl-L-methionine [CYTOPLASM] <-> H+ [mitochondrial] + S-Adenosyl-L-methionine [mitochondrial] | several | - | CAALFM_C106000WA or CAN1 [CAALFM_C600960WA] or GAP4 [CAALFM_C107120WA] or HIP1 [CAALFM_C501800CA] or AGP3 [CAALFM_C404840CA] or PUT4 [CAALFM_C102570CA] or AGP2 [CAALFM_C401100CA] or GAP2 [CAALFM_C305580CA] or CAALFM_C113130CA or GAP6 [CAALFM_C503500WA] or AAP1 [CAALFM_C303990CA] or GAP5 [CAALFM_C405430CA] or CAALFM_CR09920WA or CAN3 [CAALFM_C600830CA] or ALP1 [CAALFM_C110800CA] or GNP3 [CAALFM_CR09910WA] or GNP1 [CAALFM_C600330CA] or CAN2 [CAALFM_C601060CA] or DIP5 [CAALFM_C102530CA] or GAP1 [CAALFM_C502790CA] | -
1.0ADP(EXTR)+1.0H+(CYTOP)<=>1.0ADP(CYTOP)+1.0H+(EXTR) | ADP [extracellular] + H+ [CYTOPLASM] <-> ADP [CYTOPLASM] + H+ [extracellular] | several | - | CAALFM_CR05480WA or PET9 [CAALFM_C500590WA] or TPC1 [CAALFM_C206520CA] or OAC1 [CAALFM_C306220CA] or CAALFM_C603390WA or CAALFM_C304630WA or CAALFM_C402080WA or CAALFM_C701880CA or CAALFM_C204180CA or CRC1 [CAALFM_CR01980CA] | -
1.0Dihydroneopterin(CYTOP)=>1.0Dihydroneopterin(MITO) | 7,8-Dihydroneopterin [CYTOPLASM] -> 7,8-Dihydroneopterin [mitochondrial] | several | - | - | -
1.0Protein(CYTOP)<=>1.0Protein(EXTR) | Protein [CYTOPLASM] <-> Protein [extracellular] | several | - | CAALFM_C501900CA or CAALFM_C104200CA or CAALFM_C600560WA or POM152 [CAALFM_C200470WA] or CAALFM_C307130WA or STT3 [CAALFM_C201670CA] or NCE102 [CAALFM_C304910CA] or CAALFM_C602180WA | -
1.0Protein(CYTOP)+1.0ATP(CYTOP)+1.0H2O(CYTOP)=>1.0Orthophosphate(CYTOP)+1.0Protein(EXTR)+1.0ADP(CYTOP) | Protein [CYTOPLASM] + ATP [CYTOPLASM] + H2O [CYTOPLASM] -> Protein [extracellular] + ADP [CYTOPLASM] + Orthophosphate [CYTOPLASM] | several | - | SEC63 [CAALFM_CR04080CA] or CAALFM_C306750WA or MDL1 [CAALFM_CR02150WA] or TOM22 [CAALFM_C702680WA] or TIM22 [CAALFM_C208310WA] or TIM17 [CAALFM_C204680WA] or TIM50 [CAALFM_C111220CA] or CAALFM_C202410WA or CAALFM_CR01490CA or TIM23 [CAALFM_C209900CA] or SEC61 [CAALFM_C307810CA] or SSH1 [CAALFM_C105530CA] or TOM70 [CAALFM_C702640WA] | -
1.0H+(EXTR)+1.0(S)-Lactate(EXTR)<=>1.0H+(CYTOP)+1.0(S)-Lactate(CYTOP) | (S)-Lactate [extracellular] + H+ [extracellular] <-> (S)-Lactate [CYTOPLASM] + H+ [CYTOPLASM] | several | - | JEN1 [CAALFM_C306580WA] | -
1.0CoA(CYTOP)=>1.0CoA(MITO) | CoA [CYTOPLASM] -> CoA [mitochondrial] | several | - | CAALFM_C402080WA or CAALFM_C304630WA or LEU5 [CAALFM_C200150WA] or TPC1 [CAALFM_C206520CA] or CAALFM_C204180CA or CAALFM_C603390WA or CAALFM_C701880CA | -
1.0L-Isoleucine(MITO)<=>1.0L-Isoleucine(CYTOP) | L-Isoleucine [mitochondrial] <-> L-Isoleucine [CYTOPLASM] | several | - | CAALFM_CR09390CA or CAALFM_C403700WA or CAALFM_C503470CA | -
1.0L-Asparagine(EXTR)+1.0H+(EXTR)=>1.0L-Asparagine(CYTOP)+1.0H+(CYTOP) | H+ [extracellular] + L-Asparagine [extracellular] -> L-Asparagine [CYTOPLASM] + H+ [CYTOPLASM] | several | - | CAALFM_C700630CA or ALP1 [CAALFM_C110800CA] or CAALFM_C302870CA or GAP1 [CAALFM_C502790CA] or CAALFM_CR09920WA or GAP2 [CAALFM_C305580CA] or GAP4 [CAALFM_C107120WA] or CAALFM_C106000WA or AGP3 [CAALFM_C404840CA] or AAP1 [CAALFM_C303990CA] or LYP1 [CAALFM_CR05020WA] or AGP2 [CAALFM_C401100CA] or GNP1 [CAALFM_C600330CA] or CAALFM_C700230WA or CAALFM_C113130CA or CAN3 [CAALFM_C600830CA] or AVT4 [CAALFM_C111750WA] or HIP1 [CAALFM_C501800CA] or GAP6 [CAALFM_C503500WA] or GAP5 [CAALFM_C405430CA] or PUT4 [CAALFM_C102570CA] or CAN2 [CAALFM_C601060CA] or CAN1 [CAALFM_C600960WA] or DIP5 [CAALFM_C102530CA] or AVT1 [CAALFM_C206330CA] or GNP3 [CAALFM_CR09910WA] | -
1.0H+(EXTR)+1.0D-Gluconicacid(EXTR)<=>1.0H+(CYTOP)+1.0D-Gluconicacid(CYTOP) | D-Gluconic acid [extracellular] + H+ [extracellular] <-> D-Gluconic acid [CYTOPLASM] + H+ [CYTOPLASM] | several | - | HGT14 [CAALFM_CR07730WA] | -
1.0CMP(MITO)<=>1.0CMP(CYTOP) | CMP [mitochondrial] <-> CMP [CYTOPLASM] | several | - | CAALFM_C400680WA | -
1.0D-sorbitol(EXTR)=>1.0D-sorbitol(CYTOP) | D-Sorbitol [extracellular] -> D-Sorbitol [CYTOPLASM] | several | - | - | -
1.0dAMP(CYTOP)+1.0NAD+(EXTR)<=>1.0dAMP(EXTR)+1.0NAD+(CYTOP) | dAMP [CYTOPLASM] + NAD+ [extracellular] <-> dAMP [extracellular] + NAD+ [CYTOPLASM] | several | - | CAALFM_C204180CA or CAALFM_C701880CA or CAALFM_C209610WA or CAALFM_C402080WA or OAC1 [CAALFM_C306220CA] or TPC1 [CAALFM_C206520CA] | -
1.0Ammonia(EXTR)<=>1.0Ammonia(CYTOP) | Ammonia [extracellular] <-> Ammonia [CYTOPLASM] | several | - | FRP3 [CAALFM_C206680WA] or MEP1 [CAALFM_C302310WA] or FRP6 [CAALFM_C601430CA] or ATO7 [CAALFM_C202470CA] or MEP2 [CAALFM_C400430WA] or ATO5 [CAALFM_C305620WA] or ATO2 [CAALFM_C300930WA] or ATO1 [CAALFM_C300920WA] or FRP5 [CAALFM_C601440CA] or ATO6 [CAALFM_C305600WA] | -
1.0Dihydrofolate(CYTOP)=>1.0Dihydrofolate(MITO) | Dihydrofolate [CYTOPLASM] <-> Dihydrofolate [mitochondrial] | several | - | - | -
1.0L-Methionine(EXTR)+1.0H+(CYTOP)<=>1.0L-Methionine(CYTOP)+1.0H+(EXTR) | L-Methionine [extracellular] + H+ [CYTOPLASM] <-> H+ [extracellular] + L-Methionine [CYTOPLASM] | several | - | MUP1 [CAALFM_C111870WA] | -
1.0D-Glucose(EXTR)<=>1.0D-Glucose(CYTOP) | D-Glucose [extracellular] <-> D-Glucose [CYTOPLASM] | several | - | HGT9 [CAALFM_CR05090CA] or HGT17 [CAALFM_C401070WA] or HGT14 [CAALFM_CR07730WA] or HGT20 [CAALFM_C202610CA] or NAG4 [CAALFM_C604620CA] or HGT18 [CAALFM_CR03040CA] or CAALFM_C303440CA or HGT6 [CAALFM_C201020WA] or HGT13 [CAALFM_C700290CA] or HXT5 [CAALFM_CR03450WA] or HGT16 [CAALFM_CR07270CA] or ITR1 [CAALFM_C204940CA] or HGT1 [CAALFM_C101980WA] or MAL31 [CAALFM_C504930CA] or HGT10 [CAALFM_C603790CA] or HGT8 [CAALFM_C201010WA] or HGT7 [CAALFM_C201000WA] or HGT2 [CAALFM_C102110CA] or TPO3 [CAALFM_C108790WA] or HGT12 [CAALFM_C700280WA] | -
1.0H+(CYTOP)=>1.0H+(EXTR) | H+ [CYTOPLASM] -> H+ [extracellular] | several | - | HSP31 [CAALFM_C102070WA] or HSP30 [CAALFM_C101990WA] | -
1.0H+(EXTR)+1.0Glycerol(EXTR)=>1.0H+(CYTOP)+1.0Glycerol(CYTOP) | Glycerol [extracellular] + H+ [extracellular] -> Glycerol [CYTOPLASM] + H+ [CYTOPLASM] | several | - | GUP1 [CAALFM_C113540WA] | -
1.0Ammonia(CYTOP)+1.0H+(EXTR)<=>1.0Ammonia(EXTR)+1.0H+(CYTOP) | Ammonia [CYTOPLASM] + H+ [extracellular] <-> Ammonia [extracellular] + H+ [CYTOPLASM] | several | - | CAALFM_C110710CA or CAALFM_C303070WA | -
1.0all-trans-Hexaprenyldiphosphate(MITO)<=>1.0all-trans-Hexaprenyldiphosphate(CYTOP) | all-trans-Hexaprenyl diphosphate [mitochondrial] <-> all-trans-Hexaprenyl diphosphate [CYTOPLASM] | several | - | CAALFM_C701750WA | -
1.0N-Carbamoyl-L-aspartate(EXTR)+1.0H+(EXTR)<=>1.0N-Carbamoyl-L-aspartate(CYTOP)+1.0H+(CYTOP) | N-Carbamoyl-L-aspartate [extracellular] + H+ [extracellular] <-> N-Carbamoyl-L-aspartate [CYTOPLASM] + H+ [CYTOPLASM] | several | - | DAL7 [CAALFM_C113850CA] or CAALFM_C404230WA or CAALFM_CR01220WA or DAL8 [CAALFM_C304160WA] or DAL52 [CAALFM_C501670WA] or DAL9 [CAALFM_C303640WA] or TNA1 [CAALFM_C503060CA] or CAALFM_C701990CA or DAL5 [CAALFM_C303120CA] | -
1.0H2O(EXTR)<=>1.0H2O(CYTOP) | H2O [extracellular] <-> H2O [CYTOPLASM] | several | - | AQY1 [CAALFM_CR02920CA] | -
1.0Pyruvate(MITO)+1.0H+(MITO)<=>1.0Pyruvate(CYTOP)+1.0H+(CYTOP) | H+ [mitochondrial] + Pyruvate [mitochondrial] <-> Pyruvate [CYTOPLASM] + H+ [CYTOPLASM] | several | - | CAALFM_CR08610WA or JEN1 [CAALFM_C306580WA] | -
1.0L-Methionine(EXTR)+1.0H+(EXTR)=>1.0L-Methionine(CYTOP)+1.0H+(CYTOP) | L-Methionine [extracellular] + H+ [extracellular] -> H+ [CYTOPLASM] + L-Methionine [CYTOPLASM] | several | - | CAN1 [CAALFM_C600960WA] or GAP1 [CAALFM_C502790CA] or CAALFM_C106000WA or GAP5 [CAALFM_C405430CA] or DIP5 [CAALFM_C102530CA] or AGP3 [CAALFM_C404840CA] or CAALFM_C700630CA or AAP1 [CAALFM_C303990CA] or CAALFM_C113130CA or HIP1 [CAALFM_C501800CA] or CAN3 [CAALFM_C600830CA] or ALP1 [CAALFM_C110800CA] or GAP4 [CAALFM_C107120WA] or GAP6 [CAALFM_C503500WA] or GAP2 [CAALFM_C305580CA] or CAALFM_CR09920WA or PUT4 [CAALFM_C102570CA] or CAALFM_C303230CA or CAN2 [CAALFM_C601060CA] or AGP2 [CAALFM_C401100CA] or GNP3 [CAALFM_CR09910WA] or LYP1 [CAALFM_CR05020WA] or GNP1 [CAALFM_C600330CA] or CAALFM_C302870CA | -
1.0Orthophosphate(EXTR)+1.0H+(EXTR)<=>1.0Orthophosphate(CYTOP)+1.0H+(CYTOP) | Orthophosphate [extracellular] + H+ [extracellular] <-> H+ [CYTOPLASM] + Orthophosphate [CYTOPLASM] | several | - | GIT1 [CAALFM_C206590CA] or GIT2 [CAALFM_C500890CA] or GIT4 [CAALFM_C500870CA] or GIT3 [CAALFM_C500880CA] or PHO84 [CAALFM_C111480WA] | -
1.0S-Adenosyl-L-homocysteine(MITO)<=>1.0S-Adenosyl-L-homocysteine(CYTOP) | S-Adenosyl-L-homocysteine [mitochondrial] <-> S-Adenosyl-L-homocysteine [CYTOPLASM] | several | - | CAALFM_C701880CA or CAALFM_CR05480WA or CRC1 [CAALFM_CR01980CA] or TPC1 [CAALFM_C206520CA] or CAALFM_C603390WA | -
1.0Riboflavin(EXTR)<=>1.0Riboflavin(CYTOP) | Riboflavin [extracellular] <-> Riboflavin [CYTOPLASM] | several | - | CAALFM_C402510WA or CAALFM_C106510CA or CAALFM_C603540WA or CAALFM_C202580WA | -
HistidineResidue(CYTOP)=>HistidineResiude(EXTR) | Histidine Residue [CYTOPLASM] -> Histidine Residue [extracellular] | several | - | - | -
1.0Phenylaceticacid(EXTR)+1.0H+(CYTOP)<=>1.0Phenylaceticacid(CYTOP)+1.0H+(EXTR) | H+ [CYTOPLASM] + Phenylacetic acid [extracellular] <-> H+ [extracellular] + Phenylacetic acid [CYTOPLASM] | several | - | CAALFM_C303440CA or TPO2 [CAALFM_C704250WA] or CAALFM_C110200CA or TPO3 [CAALFM_C108790WA] or CAALFM_C601870CA or FLU1 [CAALFM_C701520WA] or NAG3 [CAALFM_C604610CA] or NAG4 [CAALFM_C604620CA] or MDR1 [CAALFM_C603170CA] | -
1.0CO2(CYTOP)<=>1.0CO2(MITO) | CO2 [CYTOPLASM] <-> CO2 [mitochondrial] | several | - | - | -
1.0O-Acetylcarnitine(EXTR)+1.0H+(CYTOP)<=>1.0O-Acetylcarnitine(CYTOP)+1.0H+(EXTR) | H+ [CYTOPLASM] + O-Acetylcarnitine [extracellular] <-> O-Acetylcarnitine [CYTOPLASM] + H+ [extracellular] | several | - | CRC1 [CAALFM_CR01980CA] or CAALFM_C204180CA or CAALFM_CR05480WA or CAALFM_C603390WA or CAALFM_C402080WA or CAALFM_C701880CA or CAALFM_CR02940CA or TPC1 [CAALFM_C206520CA] or OAC1 [CAALFM_C306220CA] | -
1.0Protein(CYTOP)=>1.0Protein(EXTR) | Protein [CYTOPLASM] -> Protein [extracellular] | several | - | CAALFM_C307130WA | -
1.0Orthophosphate(EXTR)+1.0H+(EXTR)=>1.0Orthophosphate(CYTOP)+1.0H+(CYTOP) | Orthophosphate [extracellular] + H+ [extracellular] -> H+ [CYTOPLASM] + Orthophosphate [CYTOPLASM] | several | - | PHO87 [CAALFM_C105940WA] or PHO91 [CAALFM_C102050CA] | -
PPResidue(CYTOP)=>PPResidue(EXTR) | Pyridoxal phosphate Residue [CYTOPLASM] -> Pyridoxal phosphate Residue [extracellular] | several | - | - | -
1.0Succinate(EXTR)+1.02-Oxoglutarate(CYTOP)<=>1.0Succinate(CYTOP)+1.02-Oxoglutarate(EXTR) | Succinate [extracellular] + 2-Oxoglutarate [CYTOPLASM] <-> 2-Oxoglutarate [extracellular] + Succinate [CYTOPLASM] | several | - | CAALFM_C603390WA | -
1.02-Oxoglutarate(EXTR)+1.0H+(CYTOP)<=>1.02-Oxoglutarate(CYTOP)+1.0H+(EXTR) | 2-Oxoglutarate [extracellular] + H+ [CYTOPLASM] <-> 2-Oxoglutarate [CYTOPLASM] + H+ [extracellular] | several | - | OAC1 [CAALFM_C306220CA] or CAALFM_C402080WA or CAALFM_C700380WA or CRC1 [CAALFM_CR01980CA] or CAALFM_C204180CA or CAALFM_CR05480WA or CAALFM_C603390WA or TPC1 [CAALFM_C206520CA] or CAALFM_C701880CA | -
1.0Succinate(EXTR)+1.0H+(CYTOP)<=>1.0Succinate(CYTOP)+1.0H+(EXTR) | Succinate [extracellular] + H+ [CYTOPLASM] <-> Succinate [CYTOPLASM] + H+ [extracellular] | several | - | CAALFM_C603390WA or CAALFM_C701880CA or TPC1 [CAALFM_C206520CA] or CRC1 [CAALFM_CR01980CA] or CAALFM_CR05480WA or OAC1 [CAALFM_C306220CA] | -
1.0Succinate(CYTOP)+1.0Isocitrate(EXTR)<=>1.0Succinate(EXTR)+1.0Isocitrate(CYTOP) | Succinate [CYTOPLASM] + Isocitrate [extracellular] <-> Succinate [extracellular] + Isocitrate [CYTOPLASM] | several | - | CAALFM_C603390WA | -
1.0Pyridoxine(CYTOP)+1.0H+(EXTR)<=>1.0Pyridoxine(EXTR)+1.0H+(CYTOP) | Pyridoxine [CYTOPLASM] + H+ [extracellular] <-> Pyridoxine [extracellular] + H+ [CYTOPLASM] | several | - | FLU1 [CAALFM_C701520WA] or MDR1 [CAALFM_C603170CA] or HOL1 [CAALFM_C103000WA] or CAALFM_CR04620CA or CAALFM_C601870CA | -
1.0Pyridoxine(EXTR)+1.0H+(EXTR)=>1.0Pyridoxine(CYTOP)+1.0H+(CYTOP) | Pyridoxine [extracellular] + H+ [extracellular] -> H+ [CYTOPLASM] + Pyridoxine [CYTOPLASM] | several | - | FCY21 [CAALFM_C209950WA] or FCY23 [CAALFM_C110610WA] or FCY24 [CAALFM_CR09360WA] or FCY2 [CAALFM_C303360WA] | -
1.0L-Aspartate(EXTR)+1.0H+(EXTR)=>1.0L-Aspartate(CYTOP)+1.0H+(CYTOP) | L-Aspartate [extracellular] + H+ [extracellular] -> L-Aspartate [CYTOPLASM] + H+ [CYTOPLASM] | several | - | PUT4 [CAALFM_C102570CA] or GAP1 [CAALFM_C502790CA] or LYP1 [CAALFM_CR05020WA] or GNP1 [CAALFM_C600330CA] or GAP4 [CAALFM_C107120WA] or HIP1 [CAALFM_C501800CA] or AVT7 [CAALFM_C203250WA] or GAP6 [CAALFM_C503500WA] or GAP2 [CAALFM_C305580CA] or CAALFM_CR09920WA or AGP2 [CAALFM_C401100CA] or GNP3 [CAALFM_CR09910WA] or CAALFM_C113130CA or CAN3 [CAALFM_C600830CA] or CAALFM_C106000WA or DIP5 [CAALFM_C102530CA] or CAALFM_C604110WA or CAALFM_C700630CA | -
1.0L-Aspartate(CYTOP)+1.0H+(EXTR)<=>1.0L-Aspartate(EXTR)+1.0H+(CYTOP) | L-Aspartate [CYTOPLASM] + H+ [extracellular] <-> L-Aspartate [extracellular] + H+ [CYTOPLASM] | several | - | CAALFM_CR04620CA | -
1.0L-Aspartate(CYTOP)<=>1.0L-Aspartate(MITO) | L-Aspartate [CYTOPLASM] <-> L-Aspartate [mitochondrial] | several | - | SSO2 [CAALFM_C209740WA] or VAM3 [CAALFM_C304320WA] or CAALFM_C113690CA or VTI1 [CAALFM_C303400CA] | -
1.0Spermidine(CYTOP)+1.0H+(EXTR)<=>1.0Spermidine(EXTR)+1.0H+(CYTOP) | Spermidine [CYTOPLASM] + H+ [extracellular] <-> Spermidine [extracellular] + H+ [CYTOPLASM] | several | - | NAG4 [CAALFM_C604620CA] or CAALFM_C303440CA or TPO3 [CAALFM_C108790WA] or MDR1 [CAALFM_C603170CA] or TPO2 [CAALFM_C704250WA] or FLU1 [CAALFM_C701520WA] | -
1.0Spermidine(EXTR)+1.0H+(EXTR)=>1.0Spermidine(CYTOP)+1.0H+(CYTOP) | Spermidine [extracellular] + H+ [extracellular] -> Spermidine [CYTOPLASM] + H+ [CYTOPLASM] | several | - | CAN1 [CAALFM_C600960WA] or HIP1 [CAALFM_C501800CA] or GAP6 [CAALFM_C503500WA] or CAN3 [CAALFM_C600830CA] or UGA6 [CAALFM_C202850WA] or GAP2 [CAALFM_C305580CA] or GAP4 [CAALFM_C107120WA] or GAP1 [CAALFM_C502790CA] or LYP1 [CAALFM_CR05020WA] or HNM3 [CAALFM_CR01900CA] or CAALFM_CR09920WA or ALP1 [CAALFM_C110800CA] or CAALFM_C700630CA or GPT1 [CAALFM_C105080WA] or CAN2 [CAALFM_C601060CA] or UGA4 [CAALFM_C105710CA] or AGP3 [CAALFM_C404840CA] or PUT4 [CAALFM_C102570CA] or DIP5 [CAALFM_C102530CA] or CAALFM_C106000WA or AGP2 [CAALFM_C401100CA] or CAALFM_C202790CA or GNP3 [CAALFM_CR09910WA] or GNP1 [CAALFM_C600330CA] or AAP1 [CAALFM_C303990CA] or GAP5 [CAALFM_C405430CA] or CAALFM_C113130CA | -
1.0L-Tryptophan(CYTOP)+1.0H+(EXTR)<=>1.0L-Tryptophan(EXTR)+1.0H+(CYTOP) | L-Tryptophan [CYTOPLASM] + H+ [extracellular] <-> L-Tryptophan [extracellular] + H+ [CYTOPLASM] | several | - | CAALFM_CR09830WA | -
1.0L-Tryptophan(EXTR)+1.0H+(EXTR)=>1.0L-Tryptophan(CYTOP)+1.0H+(CYTOP) | L-Tryptophan [extracellular] + H+ [extracellular] -> L-Tryptophan [CYTOPLASM] + H+ [CYTOPLASM] | several | - | CAALFM_C302870CA or GAP5 [CAALFM_C405430CA] or GAP6 [CAALFM_C503500WA] or CAALFM_C700230WA or AGP3 [CAALFM_C404840CA] or LYP1 [CAALFM_CR05020WA] or AAP1 [CAALFM_C303990CA] or GNP3 [CAALFM_CR09910WA] or CAN2 [CAALFM_C601060CA] or GAP2 [CAALFM_C305580CA] or PUT4 [CAALFM_C102570CA] or GAP4 [CAALFM_C107120WA] or CAALFM_C700630CA or HIP1 [CAALFM_C501800CA] or CAN3 [CAALFM_C600830CA] or DIP5 [CAALFM_C102530CA] or AVT1 [CAALFM_C206330CA] or CAN1 [CAALFM_C600960WA] or GAP1 [CAALFM_C502790CA] or CAALFM_C106000WA or ALP1 [CAALFM_C110800CA] or GNP1 [CAALFM_C600330CA] or CAALFM_C113130CA or CAALFM_CR09920WA or AGP2 [CAALFM_C401100CA] | -
1.0L-Glutamate(CYTOP)<=>1.0L-Glutamate(MITO) | L-Glutamate [CYTOPLASM] <-> L-Glutamate [mitochondrial] | several | - | SSO2 [CAALFM_C209740WA] or CAALFM_C113690CA or VAM3 [CAALFM_C304320WA] or VTI1 [CAALFM_C303400CA] | -
1.0Pyridoxal(EXTR)+1.0H+(EXTR)=>1.0Pyridoxal(CYTOP)+1.0H+(CYTOP) | H+ [extracellular] + Pyridoxal [extracellular] -> H+ [CYTOPLASM] + Pyridoxal [CYTOPLASM] | several | - | FCY21 [CAALFM_C209950WA] or FCY23 [CAALFM_C110610WA] or FCY24 [CAALFM_CR09360WA] or FCY2 [CAALFM_C303360WA] | -
1.0Pyridoxal(CYTOP)+1.0H+(EXTR)<=>1.0Pyridoxal(EXTR)+1.0H+(CYTOP) | H+ [extracellular] + Pyridoxal [CYTOPLASM] <-> H+ [CYTOPLASM] + Pyridoxal [extracellular] | several | - | MDR1 [CAALFM_C603170CA] or CAALFM_CR04620CA or FLU1 [CAALFM_C701520WA] or HOL1 [CAALFM_C103000WA] or CAALFM_C601870CA | -
1.0Spermine(CYTOP)+1.0H+(EXTR)<=>1.0Spermine(EXTR)+1.0H+(CYTOP) | H+ [extracellular] + Spermine [CYTOPLASM] <-> H+ [CYTOPLASM] + Spermine [extracellular] | several | - | CAALFM_C303440CA or TPO3 [CAALFM_C108790WA] or MDR1 [CAALFM_C603170CA] or TPO2 [CAALFM_C704250WA] or NAG4 [CAALFM_C604620CA] or FLU1 [CAALFM_C701520WA] | -
1.0Spermine(EXTR)+1.0H+(EXTR)=>1.0Spermine(CYTOP)+1.0H+(CYTOP) | H+ [extracellular] + Spermine [extracellular] -> H+ [CYTOPLASM] + Spermine [CYTOPLASM] | several | - | UGA6 [CAALFM_C202850WA] or CAALFM_C202790CA or UGA4 [CAALFM_C105710CA] or GPT1 [CAALFM_C105080WA] or HNM3 [CAALFM_CR01900CA] | -
1.0L-Tyrosine(CYTOP)+1.0H+(EXTR)<=>1.0L-Tyrosine(EXTR)+1.0H+(CYTOP) | L-Tyrosine [CYTOPLASM] + H+ [extracellular] <-> L-Tyrosine [extracellular] + H+ [CYTOPLASM] | several | - | CAALFM_CR09830WA | -
1.0L-Tyrosine(EXTR)+1.0H+(EXTR)=>1.0L-Tyrosine(CYTOP)+1.0H+(CYTOP) | L-Tyrosine [extracellular] + H+ [extracellular] -> L-Tyrosine [CYTOPLASM] + H+ [CYTOPLASM] | several | - | CAALFM_C604110WA or CAN3 [CAALFM_C600830CA] or CAN1 [CAALFM_C600960WA] or DIP5 [CAALFM_C102530CA] or GAP1 [CAALFM_C502790CA] or GAP6 [CAALFM_C503500WA] or GNP3 [CAALFM_CR09910WA] or AAP1 [CAALFM_C303990CA] or CAALFM_C106000WA or CAALFM_C700630CA or AGP2 [CAALFM_C401100CA] or CAALFM_C302870CA or CAALFM_C113130CA or AVT1 [CAALFM_C206330CA] or AGP3 [CAALFM_C404840CA] or AVT7 [CAALFM_C203250WA] or GAP2 [CAALFM_C305580CA] or AVT4 [CAALFM_C111750WA] or CAALFM_C501470CA or GAP5 [CAALFM_C405430CA] or GNP1 [CAALFM_C600330CA] or GAP4 [CAALFM_C107120WA] or CAALFM_CR09920WA or CAALFM_C700230WA or HIP1 [CAALFM_C501800CA] or CAN2 [CAALFM_C601060CA] or ALP1 [CAALFM_C110800CA] or PUT4 [CAALFM_C102570CA] or LYP1 [CAALFM_CR05020WA] | -
1.0L-Threonine(CYTOP)+1.0H+(EXTR)<=>1.0L-Threonine(EXTR)+1.0H+(CYTOP) | L-Threonine [CYTOPLASM] + H+ [extracellular] <-> L-Threonine [extracellular] + H+ [CYTOPLASM] | several | - | PRM10 [CAALFM_C701940CA] or CAALFM_CR04620CA | -
1.0L-Threonine(EXTR)+1.0H+(EXTR)=>1.0L-Threonine(CYTOP)+1.0H+(CYTOP) | L-Threonine [extracellular] + H+ [extracellular] -> H+ [CYTOPLASM] + L-Threonine [CYTOPLASM] | several | - | GAP4 [CAALFM_C107120WA] or ALP1 [CAALFM_C110800CA] or AGP3 [CAALFM_C404840CA] or CAN2 [CAALFM_C601060CA] or GAP6 [CAALFM_C503500WA] or CAALFM_C106000WA or CAN1 [CAALFM_C600960WA] or CAALFM_C700630CA or AAP1 [CAALFM_C303990CA] or CAALFM_C302870CA or GAP2 [CAALFM_C305580CA] or GNP1 [CAALFM_C600330CA] or CAALFM_C113130CA or GAP5 [CAALFM_C405430CA] or LYP1 [CAALFM_CR05020WA] or DIP5 [CAALFM_C102530CA] or PUT4 [CAALFM_C102570CA] or GAP1 [CAALFM_C502790CA] or HIP1 [CAALFM_C501800CA] or CAALFM_CR09920WA or AGP2 [CAALFM_C401100CA] or CAN3 [CAALFM_C600830CA] or GNP3 [CAALFM_CR09910WA] | -
1.0Thiamine(EXTR)+1.0H+(EXTR)=>1.0Thiamine(CYTOP)+1.0H+(CYTOP) | Thiamine [extracellular] + H+ [extracellular] -> H+ [CYTOPLASM] + Thiamine [CYTOPLASM] | several | - | DAL4 [CAALFM_C303140CA] or CAALFM_C202790CA or CAALFM_C200550WA or DAL4 [CAALFM_C303610WA] or UGA6 [CAALFM_C202850WA] or UGA4 [CAALFM_C105710CA] or HNM4 [CAALFM_C102580WA] or HNM1 [CAALFM_C201210CA] | -
1.0Thiamine(CYTOP)+1.0H+(EXTR)<=>1.0Thiamine(EXTR)+1.0H+(CYTOP) | H+ [extracellular] + Thiamine [CYTOPLASM] <-> Thiamine [extracellular] + H+ [CYTOPLASM] | several | - | MDR1 [CAALFM_C603170CA] or CAALFM_CR04620CA or CAALFM_C601870CA or FLU1 [CAALFM_C701520WA] or HOL1 [CAALFM_C103000WA] or CAALFM_CR09390CA or SGE1 [CAALFM_C501270WA] | -
1.0L-Serine(EXTR)<=>1.0L-Serine(CYTOP) | L-Serine [extracellular] <-> L-Serine [CYTOPLASM] | several | - | CAALFM_C112580WA | -
1.0L-Serine(CYTOP)+1.0H+(EXTR)<=>1.0L-Serine(EXTR)+1.0H+(CYTOP) | L-Serine [CYTOPLASM] + H+ [extracellular] <-> L-Serine [extracellular] + H+ [CYTOPLASM] | several | - | PRM10 [CAALFM_C701940CA] | -
1.0L-Serine(EXTR)+1.0H+(EXTR)=>1.0L-Serine(CYTOP)+1.0H+(CYTOP) | L-Serine [extracellular] + H+ [extracellular] -> L-Serine [CYTOPLASM] + H+ [CYTOPLASM] | several | - | GAP1 [CAALFM_C502790CA] or AAP1 [CAALFM_C303990CA] or CAALFM_C501470CA or AVT7 [CAALFM_C203250WA] or CAN2 [CAALFM_C601060CA] or CAN3 [CAALFM_C600830CA] or AGP2 [CAALFM_C401100CA] or GAP5 [CAALFM_C405430CA] or CAALFM_CR09920WA or DIP5 [CAALFM_C102530CA] or GNP3 [CAALFM_CR09910WA] or CAN1 [CAALFM_C600960WA] or HIP1 [CAALFM_C501800CA] or PUT4 [CAALFM_C102570CA] or ALP1 [CAALFM_C110800CA] or GNP1 [CAALFM_C600330CA] or LYP1 [CAALFM_CR05020WA] or GAP4 [CAALFM_C107120WA] or GAP2 [CAALFM_C305580CA] or CAALFM_C106000WA or CAALFM_C113130CA or CAALFM_C604110WA or CAALFM_C302870CA or CAALFM_C700630CA or GAP6 [CAALFM_C503500WA] | -
1.0Phosphatidylethanolamine(CYTOP)+1.0ATP(CYTOP)+1.0H2O(CYTOP)=>1.0Orthophosphate(CYTOP)+1.0Phosphatidylethanolamine(EXTR)+1.0ADP(CYTOP) | Phosphatidylethanolamine [CYTOPLASM] + ATP [CYTOPLASM] + H2O [CYTOPLASM] -> Phosphatidylethanolamine [extracellular] + ADP [CYTOPLASM] + Orthophosphate [CYTOPLASM] | several | - | YCF1 [CAALFM_C702330WA] or SPF1 [CAALFM_C206540CA] or CAALFM_C104630CA or YOR1 [CAALFM_C209990CA] or CAALFM_C307230WA or MLT1 [CAALFM_C108210CA] or CAALFM_C202490CA | -
1.0Phosphatidylethanolamine(EXTR)+1.0ATP(CYTOP)+1.0H2O(CYTOP)=>1.0Orthophosphate(CYTOP)+1.0Phosphatidylethanolamine(CYTOP)+1.0ADP(CYTOP) | Phosphatidylethanolamine [extracellular] + ATP [CYTOPLASM] + H2O [CYTOPLASM] -> ADP [CYTOPLASM] + Phosphatidylethanolamine [CYTOPLASM] + Orthophosphate [CYTOPLASM] | several | - | CAALFM_C303250WA or CAALFM_C303250WA | -
1.0Fe2+(EXTR)+1.0H+(EXTR)=>1.0Fe2+(CYTOP)+1.0H+(CYTOP) | Fe2+ [extracellular] + H+ [extracellular] -> Fe2+ [CYTOPLASM] + H+ [CYTOPLASM] | several | - | CAALFM_C400990WA or CAALFM_C109470CA or SMF3 [CAALFM_C200580CA] or SMF12 [CAALFM_C207160WA] | -
1.0Fe2+(EXTR)<=>1.0Fe2+(CYTOP) | Fe2+ [extracellular] <-> Fe2+ [CYTOPLASM] | several | - | CAALFM_C304720CA or CAALFM_C701750WA or FTR1 [CAALFM_C114130WA] or FTR2 [CAALFM_C114220CA] or CAALFM_C109430WA or PNS1 [CAALFM_C100310WA] or CAALFM_CR09700WA or FTH1 [CAALFM_C109400CA] or CCC1 [CAALFM_C303710WA] or PHM7 [CAALFM_C208140CA] or CAALFM_C400680WA or CAALFM_C701510WA or FGR2 [CAALFM_C700480WA] | -
1.0ATP(CYTOP)+1.0H2O(CYTOP)+1.0Fe2+(CYTOP)=>1.0Orthophosphate(CYTOP)+1.0ADP(CYTOP)+1.0Fe2+(EXTR) | Fe2+ [CYTOPLASM] + ATP [CYTOPLASM] + H2O [CYTOPLASM] -> ADP [CYTOPLASM] + Fe2+ [extracellular] + Orthophosphate [CYTOPLASM] | several | - | YCF1 [CAALFM_C702330WA] or CAALFM_CR08200CA or MLT1 [CAALFM_C108210CA] or CAALFM_C202490CA | -
1.0L-Glutamate(CYTOP)+1.0H+(EXTR)<=>1.0L-Glutamate(EXTR)+1.0H+(CYTOP) | H+ [extracellular] + L-Glutamate [CYTOPLASM] <-> L-Glutamate [extracellular] + H+ [CYTOPLASM] | several | - | CAALFM_CR04620CA | -
1.0L-Glutamate(EXTR)+1.0H+(EXTR)=>1.0L-Glutamate(CYTOP)+1.0H+(CYTOP) | L-Glutamate [extracellular] + H+ [extracellular] -> H+ [CYTOPLASM] + L-Glutamate [CYTOPLASM] | several | - | CAALFM_C113130CA or GAP6 [CAALFM_C503500WA] or PUT4 [CAALFM_C102570CA] or CAALFM_C106000WA or CAALFM_CR09920WA or GAP2 [CAALFM_C305580CA] or GAP1 [CAALFM_C502790CA] or LYP1 [CAALFM_CR05020WA] or DIP5 [CAALFM_C102530CA] or GAP4 [CAALFM_C107120WA] or CAALFM_C700630CA or GNP1 [CAALFM_C600330CA] or CAALFM_C501470CA or GNP3 [CAALFM_CR09910WA] or CAALFM_C604110WA or AVT7 [CAALFM_C203250WA] or AGP2 [CAALFM_C401100CA] or HIP1 [CAALFM_C501800CA] or CAN3 [CAALFM_C600830CA] | -
1.0Phosphatidylserine(EXTR)+1.0ATP(CYTOP)+1.0H2O(CYTOP)=>1.0Orthophosphate(CYTOP)+1.0Phosphatidylserine(CYTOP)+1.0ADP(CYTOP) | Phosphatidylserine [extracellular] + ATP [CYTOPLASM] + H2O [CYTOPLASM] -> Phosphatidylserine [CYTOPLASM] + ADP [CYTOPLASM] + Orthophosphate [CYTOPLASM] | several | - | CAALFM_C303250WA or CAALFM_C303250WA | -
1.0Phosphatidylserine(CYTOP)+1.0ATP(CYTOP)+1.0H2O(CYTOP)=>1.0Orthophosphate(CYTOP)+1.0Phosphatidylserine(EXTR)+1.0ADP(CYTOP) | Phosphatidylserine [CYTOPLASM] + ATP [CYTOPLASM] + H2O [CYTOPLASM] -> ADP [CYTOPLASM] + Phosphatidylserine [extracellular] + Orthophosphate [CYTOPLASM] | several | - | YOR1 [CAALFM_C209990CA] or YCF1 [CAALFM_C702330WA] or CAALFM_C104630CA or SPF1 [CAALFM_C206540CA] or CAALFM_C307230WA or MLT1 [CAALFM_C108210CA] or CAALFM_C202490CA | -
1.0Putrescine(EXTR)+1.0H+(EXTR)=>1.0Putrescine(CYTOP)+1.0H+(CYTOP) | Putrescine [extracellular] + H+ [extracellular] -> H+ [CYTOPLASM] + Putrescine [CYTOPLASM] | several | - | GAP1 [CAALFM_C502790CA] or GNP1 [CAALFM_C600330CA] or PUT4 [CAALFM_C102570CA] or GAP6 [CAALFM_C503500WA] or CAALFM_C202790CA or DIP5 [CAALFM_C102530CA] or CAALFM_C700630CA or AAP1 [CAALFM_C303990CA] or CAALFM_C106000WA or UGA4 [CAALFM_C105710CA] or CAALFM_CR09920WA or CAN1 [CAALFM_C600960WA] or CAALFM_C113130CA or CAN2 [CAALFM_C601060CA] or AGP3 [CAALFM_C404840CA] or LYP1 [CAALFM_CR05020WA] or CAN3 [CAALFM_C600830CA] or GAP2 [CAALFM_C305580CA] or GNP3 [CAALFM_CR09910WA] or HNM3 [CAALFM_CR01900CA] or GPT1 [CAALFM_C105080WA] or GAP5 [CAALFM_C405430CA] or GAP4 [CAALFM_C107120WA] or UGA6 [CAALFM_C202850WA] or HIP1 [CAALFM_C501800CA] or ALP1 [CAALFM_C110800CA] or AGP2 [CAALFM_C401100CA] | -
1.0Putrescine(CYTOP)+1.0H+(EXTR)<=>1.0Putrescine(EXTR)+1.0H+(CYTOP) | H+ [extracellular] + Putrescine [CYTOPLASM] <-> Putrescine [extracellular] + H+ [CYTOPLASM] | several | - | TPO3 [CAALFM_C108790WA] or MDR1 [CAALFM_C603170CA] or CAALFM_C303440CA or NAG4 [CAALFM_C604620CA] or FLU1 [CAALFM_C701520WA] or TPO2 [CAALFM_C704250WA] | -
1.0Pyridoxamine(EXTR)+1.0H+(EXTR)=>1.0Pyridoxamine(CYTOP)+1.0H+(CYTOP) | H+ [extracellular] + Pyridoxamine [extracellular] -> H+ [CYTOPLASM] + Pyridoxamine [CYTOPLASM] | several | - | FCY24 [CAALFM_CR09360WA] or FCY21 [CAALFM_C209950WA] or FCY2 [CAALFM_C303360WA] or FCY23 [CAALFM_C110610WA] | -
1.0Pyridoxamine(CYTOP)+1.0H+(EXTR)<=>1.0Pyridoxamine(EXTR)+1.0H+(CYTOP) | H+ [extracellular] + Pyridoxamine [CYTOPLASM] <-> H+ [CYTOPLASM] + Pyridoxamine [extracellular] | several | - | MDR1 [CAALFM_C603170CA] or HOL1 [CAALFM_C103000WA] or CAALFM_C601870CA or CAALFM_CR04620CA or FLU1 [CAALFM_C701520WA] | -
1.0Sterol(CYTOP)+1.0ATP(CYTOP)+1.0H2O(CYTOP)=>1.0Orthophosphate(CYTOP)+1.0Sterol(EXTR)+1.0ADP(CYTOP) | Sterol [CYTOPLASM] + ATP [CYTOPLASM] + H2O [CYTOPLASM] -> Sterol [extracellular] + ADP [CYTOPLASM] + Orthophosphate [CYTOPLASM] | several | - | ROA1 [CAALFM_C101920WA] | -
1.0Sterol(EXTR)+1.0ATP(CYTOP)+1.0H2O(CYTOP)=>1.0Orthophosphate(CYTOP)+1.0Sterol(CYTOP)+1.0ADP(CYTOP) | Sterol [extracellular] + ATP [CYTOPLASM] + H2O [CYTOPLASM] -> Sterol [CYTOPLASM] + ADP [CYTOPLASM] + Orthophosphate [CYTOPLASM] | several | - | CDR11 [CAALFM_C304070CA] or CDR4 [CAALFM_C108070WA] or CDR2 [CAALFM_C304890WA] or CDR1 [CAALFM_C305220WA] or SNQ2 [CAALFM_C603840CA] | -